1196172.3 (emmamglass/PATHGENN): Exchange and demand reactions
Organism: Listeria monocytogenes serotype 4b str. 02-1289
43 reactions.

Boundary reactions, extracellular, both ways: L-Leucine; Mg; Ca2+; BIOT; K+; Phosphate; Fe2+; Mn2+; L-Tyrosine; Nicotinamide; HYXN; L-Isoleucine; L-Histidine; Cl-; PAN; L-Proline; L-Glutamate; L-Tryptophan; Riboflavin; Na+; Co2+; Thyminose; L-Methionine; Folate; L-Aspartate; Pyridoxol; L-Lysine; Uracil; L-Alanine; L-Arginine; L-Asparagine; L-Cysteine; L-Glutamine; Glycine; L-Phenylalanine; L-Serine; L-Threonine; L-Valine; D-Glucose.

Boundary reactions, cytosol, both ways: H2O2; Sulfite; N2.

Boundary reactions, cytosol, leaves the system: Biomass.